One subsystem of Lactobacillus plantarum strain RI-510 (Tjmoutinho/Lactobacillus), a genome-scale metabolic model of Lactiplantibacillus plantarum: 7 reactions and 6 genes.
The model file names no subsystems; reactions are grouped by the subsystem or pathway that their identifiers have in BiGG, VMH, KEGG or MetaCyc, so a group may be only a fragment of its pathway.

1. rxn04723, EC 1.2.1.-
   H2O + NAD + 3-Methylsalicylaldehyde <-> NADH + 2 H+ + 3-Methylsalicylate  (cytosol)
   Genes: 1590_._373_._peg_._1030

2. (2-naphthyl)methanol:NAD+ oxidoreductase, EC 1.1.1.1
   NAD + (2-Naphthyl)methanol <-> NADH + H+ + 2-Naphthaldehyde  (cytosol)
   Genes: 1590_._373_._peg_._1432 or 1590_._373_._peg_._1734 or 1590_._373_._peg_._2736 or 1590_._373_._peg_._3315 or 1590_._373_._peg_._96

3. rxn04737, EC 1.2.1.-
   H2O + NAD + 2-Naphthaldehyde <-> NADH + 2 H+ + 2-Naphthoic acid  (cytosol)
   Genes: 1590_._373_._peg_._1030

4. salicylaldehyde:NAD+ oxidoreductase, EC 1.2.1.-, 1.2.1.65
   H2O + NAD + Salicylaldehyde <-> NADH + 2 H+ + SALC  (cytosol)
   Genes: 1590_._373_._peg_._1030

5. 1-hydroxymethylnaphthalene:NAD+ oxidoreductase, EC 1.1.1.1
   NAD + 1-Naphthalenemethanol <-> NADH + H+ + 1-Naphthaldehyde  (cytosol)
   Genes: 1590_._373_._peg_._1432 or 1590_._373_._peg_._1734 or 1590_._373_._peg_._2736 or 1590_._373_._peg_._3315 or 1590_._373_._peg_._96

6. rxn04727, EC 1.2.1.-
   H2O + NAD + 1-Naphthaldehyde <-> NADH + 2 H+ + 1-Naphthoic acid  (cytosol)
   Genes: 1590_._373_._peg_._1030

7. rxn04744, EC 1.2.1.-
   H2O + NAD + 4-Hydroxymethylsalicylaldehyde <-> NADH + 2 H+ + 4-Hydroxymethylsalicylate  (cytosol)
   Genes: 1590_._373_._peg_._1030

Genes: 1590_._373_._peg_._1030, 1590_._373_._peg_._1432, 1590_._373_._peg_._1734, 1590_._373_._peg_._2736, 1590_._373_._peg_._3315, 1590_._373_._peg_._96

Subsystem: Naphthalene degradation